output_orthofinder_from_UTI89 (PaulineGHG/aucomana): 3-hydroxypropanoate cycle
Organism: an organism or community that the file does not name
4 reactions and 7 genes.

- (R)-methylmalonyl-CoA <=> succinyl-CoA in the cytosol. putative conserved protein, encoded by ECIAI1_3037.
- hydrogencarbonate + H+ <=> CO2 + H2O in the cytosol. carnitine operon protein CaiE, encoded by (ECIAI1_0037) or (ECIAI1_0124) or (ECIAI1_1227).
- a [biotin carboxyl-carrier-protein dimer]-N6-biotinyl-L-lysine + hydrogencarbonate + ATP => phosphate + a [carboxyl-carrier protein dimer]-N6-carboxybiotinyl-L-lysine + ADP + H+ in the cytosol. acetyl CoA carboxylase, biotin carboxylase subunit, encoded by ECIAI1_3399.
- acetyl-CoA + a [carboxyl-carrier protein dimer]-N6-carboxybiotinyl-L-lysine => malonyl-CoA + a [biotin carboxyl-carrier-protein dimer]-N6-biotinyl-L-lysine in the cytosol. acetyl-coenzyme A carboxylase carboxyl transferase subunit beta, encoded by (ECIAI1_2393) or (ECIAI1_0185).

Genes: ECIAI1_3399, ECIAI1_3037, ECIAI1_2393, ECIAI1_0185, ECIAI1_0037, ECIAI1_0124, ECIAI1_1227